Cardiolipin Biosynthesis CL(18:1(11Z)/22:6(4Z,7Z,10Z,13Z,16Z,19Z)/20:4(5Z,8Z,11Z,14Z)/18:1(11Z)) (SMP0070763, PW071779)

Organism: Mus musculus
Category: Metabolic

Steps
1. NADH + Dihydroxyacetone phosphate + Hydrogen Ion => NAD + Glycerol 3-phosphate; enzyme: Glycerol-3-phosphate dehydrogenase [NAD(+)], cytoplasmic (Gpd1)
2. Glycerol 3-phosphate + cis-Vaccenoyl-CoA => Coenzyme A + LPA(18:1(11Z)/0:0); enzyme: Glycerol-3-phosphate acyltransferase 1, mitochondrial (Gpam)
3. Docosahexaenoyl-CoA + LPA(18:1(11Z)/0:0) => Coenzyme A + PA(18:1(11Z)/22:6(4Z,7Z,10Z,13Z,16Z,19Z)); enzyme: 1-acyl-sn-glycerol-3-phosphate acyltransferase epsilon (Agpat5)
4. Transport: PA(18:1(11Z)/22:6(4Z,7Z,10Z,13Z,16Z,19Z)) [Mitochondrial Outer Membrane] => PA(18:1(11Z)/22:6(4Z,7Z,10Z,13Z,16Z,19Z)) [Mitochondrial Inner Membrane]
5. Cytidine triphosphate + PA(18:1(11Z)/22:6(4Z,7Z,10Z,13Z,16Z,19Z)) => CDP-DG(18:1(11Z)/22:6(4Z,7Z,10Z,13Z,16Z,19Z)) + Pyrophosphate; enzyme: Phosphatidate cytidylyltransferase 2 (Cds2); EC 2.7.7.41
6. CDP-DG(18:1(11Z)/22:6(4Z,7Z,10Z,13Z,16Z,19Z)) + Glycerol 3-phosphate => Cytidine monophosphate + PGP(18:1(11Z)/22:6(4Z,7Z,10Z,13Z,16Z,19Z)); enzyme: CDP-diacylglycerol--glycerol-3-phosphate 3-phosphatidyltransferase, mitochondrial (Pgs1); EC 2.7.8.5
7. Water + PGP(18:1(11Z)/22:6(4Z,7Z,10Z,13Z,16Z,19Z)) => Phosphate + PG(18:1(11Z)/22:6(4Z,7Z,10Z,13Z,16Z,19Z)); enzyme: Phosphatidylglycerophosphatase and protein-tyrosine phosphatase 1 (Ptpmt1)
8. CDP-DG(20:4(5Z,8Z,11Z,14Z)/18:1(11Z)) + PG(18:1(11Z)/22:6(4Z,7Z,10Z,13Z,16Z,19Z)) => Cytidine monophosphate + CL(18:1(11Z)/22:6(4Z,7Z,10Z,13Z,16Z,19Z)/20:4(5Z,8Z,11Z,14Z)/18:1(11Z)); enzyme: Cardiolipin synthase (CMP-forming) (Crls1)

Linked pathways
Glycolysis via Dihydroxyacetone phosphate

Proteins
Glycerol-3-phosphate acyltransferase 1, mitochondrial (Gpam, Q61586); Phosphatidylglycerophosphatase and protein-tyrosine phosphatase 1 (Ptpmt1, Q66GT5); CDP-diacylglycerol--glycerol-3-phosphate 3-phosphatidyltransferase, mitochondrial (Pgs1, Q8BHF7); Phosphatidate cytidylyltransferase 2 (Cds2, Q99L43); 1-acyl-sn-glycerol-3-phosphate acyltransferase epsilon (Agpat5, Q9D1E8); Cardiolipin synthase (CMP-forming) (Crls1, Q80ZM8); Glycerol-3-phosphate dehydrogenase [NAD(+)], cytoplasmic (Gpd1, P13707)

Metabolites
CDP-DG(18:1(11Z)/22:6(4Z,7Z,10Z,13Z,16Z,19Z)); CDP-DG(20:4(5Z,8Z,11Z,14Z)/18:1(11Z)); CL(18:1(11Z)/22:6(4Z,7Z,10Z,13Z,16Z,19Z)/20:4(5Z,8Z,11Z,14Z)/18:1(11Z)); Coenzyme A; Cytidine monophosphate; Cytidine triphosphate; Dihydroxyacetone phosphate; Docosahexaenoyl-CoA; Glycerol 3-phosphate; Hydrogen Ion; LPA(18:1(11Z)/0:0); NAD; NADH; PA(18:1(11Z)/22:6(4Z,7Z,10Z,13Z,16Z,19Z)); PG(18:1(11Z)/22:6(4Z,7Z,10Z,13Z,16Z,19Z)); PGP(18:1(11Z)/22:6(4Z,7Z,10Z,13Z,16Z,19Z)); Phosphate; Pyrophosphate; Water; cis-Vaccenoyl-CoA

Summary
Cardiolipin (CL) is an important component of the inner mitochondrial membrane where it constitutes about 20% of the total lipid composition. It is essential for the optimal function of numerous enzymes that are involved in mitochondrial energy metabolism (Wikipedia). Cardiolipin biosynthesis occurs mainly in the mitochondria, but there also exists an alternative synthesis route for CDP-diacylglycerol that takes place in the endoplasmic reticulum. This second route may supplement this pathway. All membrane-localized enzymes are coloured dark green in the image. First, dihydroxyacetone phosphate (or glycerone phosphate) from glycolysis is used by the cytosolic enzyme glycerol-3-phosphate dehydrogenase [NAD(+)] to synthesize sn-glycerol 3-phosphate. Second, the mitochondrial outer membrane enzyme glycerol-3-phosphate acyltransferase esterifies an acyl-group to the sn-1 position of sn-glycerol 3-phosphate to form 1-acyl-sn-glycerol 3-phosphate (lysophosphatidic acid or LPA). Third, the enzyme 1-acyl-sn-glycerol-3-phosphate acyltransferase converts LPA into phosphatidic acid (PA or 1,2-diacyl-sn-glycerol 3-phosphate) by esterifying an acyl-group to the sn-2 position of the glycerol backbone. PA is then transferred to the inner mitochondrial membrane to continue cardiolipin synthesis. Fourth, magnesium-dependent phosphatidate cytidylyltransferase catalyzes the conversion of PA into CDP-diacylglycerol. Fifth, CDP-diacylglycerol--glycerol-3-phosphate 3-phosphatidyltransferase synthesizes phosphatidylglycerophosphate (PGP). Sixth, phosphatidylglycerophosphatase and protein-tyrosine phosphatase dephosphorylates PGP to form phosphatidylglycerol (PG). Last, cardiolipin synthase catalyzes the synthesis of cardiolipin by transferring a phosphatidyl group from a second CDP-diacylglycerol to PG. It requires a divalent metal cation cofactor.